Cardiolipin Biosynthesis CL(11:0/11:0/13:0/i-24:0) (PW184204)

Organism: Homo sapiens
Category: Metabolic

Description:
Cardiolipin (CL) is an important component of the inner mitochondrial membrane where it constitutes about 20% of the total lipid composition. It is essential for the optimal function of numerous enzymes that are involved in mitochondrial energy metabolism (Wikipedia). Cardiolipin biosynthesis occurs mainly in the mitochondria, but there also exists an alternative synthesis route for CDP-diacylglycerol that takes place in the endoplasmic reticulum. This second route may supplement this pathway. All membrane-localized enzymes are coloured dark green in the image. First, dihydroxyacetone phosphate (or glycerone phosphate) from glycolysis is used by the cytosolic enzyme glycerol-3-phosphate dehydrogenase [NAD(+)] to synthesize sn-glycerol 3-phosphate. Second, the mitochondrial outer membrane enzyme glycerol-3-phosphate acyltransferase esterifies an acyl-group to the sn-1 position of sn-glycerol 3-phosphate to form 1-acyl-sn-glycerol 3-phosphate (lysophosphatidic acid or LPA). Third, the enzyme 1-acyl-sn-glycerol-3-phosphate acyltransferase converts LPA into phosphatidic acid (PA or 1,2-diacyl-sn-glycerol 3-phosphate) by esterifying an acyl-group to the sn-2 position of the glycerol backbone. PA is then transferred to the inner mitochondrial membrane to continue cardiolipin synthesis. Fourth, magnesium-dependent phosphatidate cytidylyltransferase catalyzes the conversion of PA into CDP-diacylglycerol. Fifth, CDP-diacylglycerol--glycerol-3-phosphate 3-phosphatidyltransferase synthesizes phosphatidylglycerophosphate (PGP). Sixth, phosphatidylglycerophosphatase and protein-tyrosine phosphatase dephosphorylates PGP to form phosphatidylglycerol (PG). Last, cardiolipin synthase catalyzes the synthesis of cardiolipin by transferring a phosphatidyl group from a second CDP-diacylglycerol to PG. It requires a divalent metal cation cofactor.

Reactions among these elements:
1. Dihydroxyacetone phosphate + NADH => Glycerol 3-phosphate + NAD; catalyst: Glycerol-3-phosphate dehydrogenase [NAD(+)], cytoplasmic (GPD1)

Proteins:
Glycerol-3-phosphate dehydrogenase [NAD(+)], cytoplasmic (GPD1, P21695); 1-Acyl-sn-glycerol-3-phosphate acyltransferase epsilon (AGPAT5, Q9NUQ2); Phosphatidate cytidylyltransferase 2 (CDS2, O95674); CDP-diacylglycerol--glycerol-3-phosphate 3-phosphatidyltransferase, mitochondrial (PGS1, Q32NB8); Phosphatidylglycerophosphatase and protein-tyrosine phosphatase 1 (PTPMT1, Q8WUK0); Cardiolipin synthase (CRLS1, Q9UJA2); Glycerol-3-phosphate acyltransferase

Genes in the diagram:
GPAM

Metabolites:
Coenzyme A; Cytidine monophosphate; Cytidine triphosphate; Dihydroxyacetone phosphate; Glycerol 3-phosphate; Hydrogen Ion; NAD; NADH; PG(16:0/16:0); Phosphate; Pyrophosphate; Undecanoyl-CoA; Water

References:
PMID 16678169, PMID 21173190, PMID 22409430, PMID 18238778, PMID 16460752